Lysine biosynthesis in an organism or community that the file does not name
Subsystem of bin44.mdl (vicru93/Community-scale-metabolic-modelling-in-AD), a genome-scale metabolic model of an organism or community that the file does not name. It holds 9 reactions and 6 genes.
The model file names no subsystems; reactions are grouped by the subsystem or pathway that their identifiers have in BiGG, VMH, KEGG or MetaCyc, so a group may be only a fragment of its pathway.

1. rxn03012 (rxn03012_c0), EC 3.5.99.-
   L-2-Amino-6-oxopimelate -> H2O + H+ + tetrahydrodipicolinate  (cytosol)

2. Acetyl-CoA:L-2,3,4,5-tetrahydrodipicolinate N2-acetyltransferase (rxn03030_c0), EC 2.3.1.89
   H2O + Acetyl-CoA + tetrahydrodipicolinate -> CoA + L-2-Acetamido-6-oxopimelate  (cytosol)

3. Acetyl-L,L-diaminopimelate aminotransferase (rxn03086_c0), EC 2.6.1.-
   L-2-Acetamido-6-oxopimelate + L-Glutamate -> N-acetyl-LL-2,6-diaminopimelate + 2-Oxoglutarate  (cytosol)

4. N6-Acetyl-LL-2,6-diaminoheptanedioate amidohydrolase (rxn01972_c0), EC 3.5.1.47
   H2O + N-acetyl-LL-2,6-diaminopimelate -> Acetate + LL-2,6-Diaminopimelate  (cytosol)

5. LL-2,6-Diaminoheptanedioate 2-epimerase (rxn01974_c0), EC 5.1.1.7
   LL-2,6-Diaminopimelate -> meso-2,6-Diaminopimelate  (cytosol)

6. UDP-N-acetylmuramoyl-L-alanyl-D-glutamate:(L)-meso-2,6-diaminoheptanedioate gamma-ligase (ADP-forming) (rxn02011_c0), EC 6.3.2.13
   ATP + meso-2,6-Diaminopimelate + UDP-N-acetylmuramoyl-L-alanyl-D-glutamate -> ADP + Phosphate + H+ + UDP-N-acetylmuramoyl-L-alanyl-D-gamma-glutamyl-meso-2-6-diaminopimelate  (cytosol)
   Genes: bin44.fa_assembly.RAST.CDS.169 and bin44.fa_assembly.RAST.CDS.169_mRNA and bin44.fa_assembly.RAST.CDS.229_mRNA and bin44.fa_assembly.RAST.CDS.229

7. UDP-N-acetylmuramoyl-L-alanyl-D-glutamyl-meso-2,6-diaminoheptanedioate:D-alanyl-D-alanine ligase(ADP-forming) (rxn03164_c0), EC 6.3.2.15, 6.3.2.10
   ATP + Ala-Ala + UDP-N-acetylmuramoyl-L-alanyl-D-gamma-glutamyl-meso-2-6-diaminopimelate -> ADP + Phosphate + H+ + UDP-N-acetylmuramoyl-L-alanyl-D-glutamyl-6-carboxy-L-lysyl-D-alanyl- D-alanine  (cytosol)
   Genes: bin44.fa_assembly.RAST.CDS.510_mRNA and bin44.fa_assembly.RAST.CDS.510

8. meso-2,6-diaminoheptanedioate carboxy-lyase (L-lysine-forming) (rxn00313_c0), EC 4.1.1.20
   H+ + meso-2,6-Diaminopimelate -> CO2 + L-Lysine  (cytosol)

9. 2,3,4,5-Tetrahydrodipicolinate:NADP+ oxidoreductase (rxn02929_c0), EC 1.3.1.26
   NADPH + H+ + Dihydrodipicolinate -> NADP + tetrahydrodipicolinate  (cytosol)